# De Novo Triacylglycerol Biosynthesis TG(i-21:0/10:0/16:0) (SMP0040713, PW041617)

Organism: Homo sapiens
Category: Metabolite Pathway / Metabolic

## Description
A triglyceride (TG, triacylglycerol, TAG, or triacylglyceride) is an ester derived from glycerol and three fatty acids. Triglycerides are the main constituents of body fat in humans and other animals, as well as vegetable fat. They are also present in the blood to enable the bidirectional transference of adipose fat and blood glucose from the liver, and are a major component of human skin oils. (Wikipedia) De novo biosynthesis of triglycerides is also known as the phosphatidic acid pathway, and it is mainly associated with the liver and adipose tissue. All membrane-localized enzymes are coloured dark green in the image. First, dihydroxyacetone phosphate (or glycerone phosphate) from glycolysis is used by the cytosolic enzyme glycerol-3-phosphate dehydrogenase [NAD(+)] to synthesize sn-glycerol 3-phosphate. Second, the mitochondrial outer membrane enzyme glycerol-3-phosphate acyltransferase esterifies an acyl-group to the sn-1 position of sn-glycerol 3-phosphate to form 1-acyl-sn-glycerol 3-phosphate (lysophosphatidic acid or LPA). The next three steps are localized to the endoplasmic reticulum membrane. The enzyme 1-acyl-sn-glycerol-3-phosphate acyltransferase converts LPA into phosphatidic acid (1,2-diacyl-sn-glycerol 3-phosphate) by esterifying an acyl-group to the sn-2 position of the glycerol backbone. Next, magnesium-dependent phosphatidate phosphatase catalyzes the conversion of phosphatidic acid into diacylglycerol. Last, the enzyme diacylglycerol O-acyltransferase synthesizes triacylglycerol from diacylglycerol and a fatty acyl-CoA.

## Steps
1. NADH + Dihydroxyacetone phosphate + Hydrogen Ion => NAD + Glycerol 3-phosphate; catalysed by Glycerol-3-phosphate dehydrogenase [NAD(+)], cytoplasmic (GPD1)
2. Isoheneicosanoyl-CoA + Glycerol 3-phosphate => Coenzyme A + LPA(i-21:0/0:0); catalysed by Glycerol-3-phosphate acyltransferase 1, mitochondrial (GPAM)
3. LPA(i-21:0/0:0) + Decanoyl-CoA => Coenzyme A + PA(i-21:0/10:0); catalysed by 1-acyl-sn-glycerol-3-phosphate acyltransferase alpha (AGPAT1)
4. PA(i-21:0/10:0) + Water => DG(i-21:0/10:0/0:0) + Phosphate; catalysed by Phosphatidate phosphatase LPIN1 (LPIN1)
5. Palmityl-CoA + DG(i-21:0/10:0/0:0) => Coenzyme A + TG(i-21:0/10:0/16:0); catalysed by Diacylglycerol O-acyltransferase 1 (DGAT1)

## Linked pathways
Glycolysis via Dihydroxyacetone phosphate

## Proteins
Glycerol-3-phosphate acyltransferase 1, mitochondrial (GPAM, Q9HCL2); Glycerol-3-phosphate dehydrogenase [NAD(+)], cytoplasmic (GPD1, P21695); 1-acyl-sn-glycerol-3-phosphate acyltransferase alpha (AGPAT1, Q99943); Diacylglycerol O-acyltransferase 1 (DGAT1, O75907); Phosphatidate phosphatase LPIN1 (LPIN1, Q14693)

## Metabolites
Coenzyme A; DG(i-21:0/10:0/0:0); Decanoyl-CoA; Dihydroxyacetone phosphate; Glycerol 3-phosphate; Hydrogen Ion; Isoheneicosanoyl-CoA; LPA(i-21:0/0:0); NAD; NADH; PA(i-21:0/10:0); Palmityl-CoA; Phosphate; TG(i-21:0/10:0/16:0); Water

## References
PMID 18238778, PMID 21873652, PMID 16214399, PMID 8944226, PMID 24549054, PMID 7772607, PMID 14702039, PMID 17974005